GCA_036503815.1 (dienerlab/2026_strain_course): urea degradation I
Organism: an organism or community that the file does not name
3 reactions and 3 genes.

1. Urea:carbon-dioxide ligase (ADP-forming) (rxn00560_c0), EC 6.3.4.6
   ATP + H2CO3 + Urea → Phosphate + H+ + ADP + Allophanate  (cytosol)
   Genes: AP027764_1_3125

2. carbamate hydro-lyase (rxn05064_c0), EC 3.5.1.110
   2 H+ + Carbamate ⇌ CO2 + NH3  (cytosol)
   Genes: AP027764_1_2806 or AP027764_1_3473

3. Urea carboxylase (rxn12897_c0), EC 6.3.4.6
   H2O + CO2 + ATP + Urea → Phosphate + 2 H+ + ADP + Allophanate  (cytosol)
   Genes: AP027764_1_3125

Genes: AP027764_1_3125, AP027764_1_2806, AP027764_1_3473